Pathway: Naphthalene degradation - Burkholderia cenocepacia J2315
KEGG pathway bcj00626
Organism: Burkholderia cenocepacia J2315 (Prokaryotes > Bacteria > Betaproteobacteria > Burkholderia)
Genes are placed on KEGG's reference pathway by orthology. The organism may not use every step.
Class: Metabolism > Xenobiotics biodegradation and metabolism

Reactions
- 1-Hydroxymethylnaphthalene => 1-Naphthaldehyde. 1-Hydroxymethylnaphthalene + NAD+ <=> 1-Naphthaldehyde + NADH + H+ (R06917, EC 1.1.1.1). Catalysed by S-(hydroxymethyl)glutathione dehydrogenase / alcohol dehydrogenase: flhA (BCAL2817); alcohol dehydrogenase, propanol-preferring: BCAM0286, adhA (BCAM1570), BCAS0075.
- (2-Naphthyl)methanol => 2-Naphthaldehyde. (2-Naphthyl)methanol + NAD+ <=> 2-Naphthaldehyde + NADH + H+ (R06927, EC 1.1.1.1). Catalysed by S-(hydroxymethyl)glutathione dehydrogenase / alcohol dehydrogenase: flhA; alcohol dehydrogenase, propanol-preferring: BCAM0286, adhA, BCAS0075.
